Valine, leucine, and isoleucine metabolism in Homo sapiens
Subsystem of blankName (saracardoso/Metabolic_Models), a genome-scale metabolic model of Homo sapiens. It holds 52 reactions and 48 genes.

1. MAR03747, EC 2.6.1.42
   AKG + valine => 3-methyl-2-oxobutyrate + glutamate  (cytosol)
   Genes: BCAT1

2. Formation of 2-Hydroxy-Isovalerate (MAR11479), EC 1.1.1.27
   3-methyl-2-oxobutyrate + H+ + NADH <=> NAD+ + 2-Hydroxy-Isovalerate  (cytosol)
   Genes: (LDHB and LDHA) or LDHB or LDHA or UEVLD or LDHC or LDHAL6A or LDHAL6B
   Evidence: PMID 1429566

3. MAR03777, EC 2.6.1.42
   AKG + isoleucine => 2-oxo-3-methylvalerate + glutamate  (cytosol)
   Genes: BCAT1

4. Formation of 2-Hydroxy-3-Methyl-Valerate (MAR11476), EC 1.1.1.27
   2-oxo-3-methylvalerate + H+ + NADH => NAD+ + 2-Hydroxy-3-Methyl-Valerate  (cytosol)
   Genes: (LDHB and LDHA) or LDHB or LDHA or UEVLD or LDHC or LDHAL6A or LDHAL6B
   Evidence: PMID 1429566 Closed in the default model.

5. MAR04797, EC 1.2.1.3
   2-methyl-3-oxopropanoate + H2O + NAD+ => 2 H+ + methylmalonate + NADH  (cytosol)
   Genes: ALDH3A2 or ALDH2 or ALDH1B1 or ALDH9A1 or ALDH7A1
   Evidence: PMID 10947204, 10989432, 1527093, 16683190, 8120000, 8155713, 8634152, 9787093 Closed in the default model.

6. MAR06923, EC 2.6.1.42, 2.6.1.6
   AKG + leucine => 4-methyl-2-oxopentanoate + glutamate  (cytosol)
   Genes: BCAT1

7. MAR06924, EC 1.13.11.-
   4-methyl-2-oxopentanoate + O2 => beta-hydroxy-beta-methylbutyrate + CO2  (cytosol)
   Genes: ALOXE3 or ALOX12B or IDO2
   Evidence: PMID 11027593, 11027593, 11027593, 11027593

8. MAR03769, EC 1.3.8.4
   3-methylcrotonyl-CoA + ubiquinol <=> isovaleryl-CoA + ubiquinone  (mitochondria)
   Genes: IVD
   Evidence: PMID 3597357, 9214289

9. MAR03773, EC 6.4.1.4
   3-methylcrotonyl-CoA + ATP + HCO3- => 3-methylglutaconyl-CoA + ADP + H+ + Pi  (mitochondria)
   Genes: MCCC1 and MCCC2
   Evidence: PMID 11401427

10. MAR03775, EC 4.2.1.18
   3-methylglutaconyl-CoA + H2O <=> HMG-CoA  (mitochondria)
   Genes: AUH
   Evidence: PMID 3071703

11. Formation of 3-Methyl-Glutaconate (MAR11495)
   3-methylglutaconyl-CoA + H2O => CoA + H+ + 3-Methyl-Glutaconate  (mitochondria)
   Evidence: PMID 7603789 Closed in the default model.

12. MAR03790, EC 1.2.3.1
   2-methyl-3-oxopropanoate + H2O + O2 => H+ + H2O2 + methylmalonate  (cytosol)
   Genes: AOX1
   Evidence: PMID 11569919, 16143537 Closed in the default model.

13. Glycine N-Acyltransferase, Phenylacetate (MAR09941), EC 2.3.1.13
   glycine + phenylacetyl-CoA => CoA + H+ + Phenylacetylglycine_phacgly  (cytosol) Closed in the default model.

14. Formation of 3-Hydroxy-3-Methyl-Glutarate (MAR11492)
   H2O + HMG-CoA => CoA + H+ + 3-Hydroxy-3-Methyl-Glutarate  (cytosol)
   Evidence: PMID 11755680, 20470824

15. Formation of 3-Methyl-Glutarate (MAR11499)
   H+ + NADPH + 3-Methyl-Glutaconate => NADP+ + 3-Methyl-Glutarate  (cytosol)
   Evidence: PMID 20882351, 21050883 Closed in the default model.

16. Formation of 3-Hydroxy-Isovalerate (MAR11525)
   H2O + 3-Hydroxyisovaleryl Coenzyme A => CoA + H+ + 3-Hydroxyisovaleric Acid  (mitochondria)
   Evidence: PMID 4684367, 7116632 Closed in the default model.

17. MAR03206, EC 2.3.1.16
   2-methylacetoacetyl-CoA + CoA => acetyl-CoA + propanoyl-CoA  (mitochondria)
   Genes: HADHA and HADHB and ACAA2
   Evidence: PMID 10064897, 1121274, 15043762, 2575092, 6378901, 7958339

18. Acetylation of Isoleucine (MAR10412)
   acetyl-CoA + isoleucine => CoA + H+ + Acetyl Isoleucine (Chemspider Id: 9964364)  (mitochondria)
   Evidence: PMID 24816252 Closed in the default model.

19. Acetylation of Leucine (MAR10416)
   acetyl-CoA + leucine => CoA + H+ + N-Acetylleucine  (mitochondria)
   Evidence: PMID 24816252 Closed in the default model.

20. MAR03208, EC 6.4.1.3
   ATP + HCO3- + propanoyl-CoA => ADP + H+ + methylmalonyl-CoA + Pi  (mitochondria)
   Genes: PCCB and PCCA
   Evidence: PMID 2740237, 6765947

21. MAR03213, EC 5.1.99.1
   methylmalonyl-CoA => (R)-methylmalonyl-CoA  (mitochondria)
   Genes: MCEE
   Evidence: PMID 11481338, 2862845, 3071715, 13934211, 11481338

22. MAR03215, EC 5.4.99.2
   (R)-methylmalonyl-CoA => succinyl-CoA  (mitochondria)
   Genes: MMUT
   Evidence: PMID 2453061, 6124211, 9285782

23. MAR08787, EC 4.1.1.9
   H+ + methylmalonyl-CoA => CO2 + propanoyl-CoA  (mitochondria)
   Genes: MLYCD Closed in the default model.

24. MAR03211, EC 1.3.8.7
   propanoyl-CoA + ubiquinone => acrylyl-CoA + ubiquinol  (mitochondria)
   Genes: ACADM
   Evidence: PMID 10502673, 3597357, 4062874

25. MAR03796, EC 6.2.1.1, 6.2.1.17
   AMP + H+ + propanoyl-CoA => CoA + propinol adenylate  (mitochondria)
   Genes: ACSS3 or ACSS2 or ACSS1
   Evidence: PMID 10843999, 1924964, 2009071, 2884217, 7341659 Closed in the default model.

26. (S)-Methylmalonyl Coenzyme A Hydrolase (MAR02146), EC 3.1.2.17
   H2O + methylmalonyl-CoA => CoA + H+ + methylmalonate  (mitochondria)
   Evidence: PMID 3071714, 6885824 Closed in the default model.

27. MAR03763, EC 3.1.2.17, 1.2.1.18
   CoA + H+ + methylmalonate => (R)-methylmalonyl-CoA + H2O  (mitochondria)
   Genes: ALDH6A1
   Evidence: PMID 3071714, 6885824

28. MAR03744, EC 2.6.1.42
   AKG + valine => 3-methyl-2-oxobutyrate + glutamate  (mitochondria)
   Genes: BCAT2
   Evidence: PMID 12234469, 12504794, 8938168, 9681479, 974100

29. MAR03748, EC 1.2.1.25
   3-methyl-2-oxobutyrate + CoA + NAD+ => CO2 + isobutyryl-CoA + NADH  (mitochondria)
   Genes: BCKDHB and TMEM91 and BCKDHA

30. MAR06417, EC 2.3.1.168
   CoA + S-(2-methylpropanoyl)-dihydrolipoamide <=> dihydrolipoamide + isobutyryl-CoA  (mitochondria)
   Genes: DBT
   Evidence: PMID 9665099, 2699399, 9665099, 2699399

31. MAR03751, EC 1.3.8.1, 1.3.99.12
   isobutyryl-CoA + ubiquinone => methacrylyl-CoA + ubiquinol  (mitochondria)
   Genes: ACADS or ACADSB
   Evidence: PMID 12855692, 6401712, 6874697, 3597357 Closed in the default model.

32. MAR03753, EC 4.2.1.17
   H2O + methacrylyl-CoA => 3-hydroxyisobutyryl-CoA  (mitochondria)
   Genes: HADHA and EHHADH and ECHS1
   Evidence: PMID 10671535, 12467702

33. MAR03755, EC 3.1.2.4
   3-hydroxyisobutyryl-CoA + H2O => 3-hydroxyisobutyrate + CoA + H+  (mitochondria)
   Genes: HIBCH
   Evidence: PMID 11580916, 8188708

34. MAR03757, EC 1.1.1.31, 1.1.1.35
   3-hydroxyisobutyrate + NAD+ => 2-methyl-3-oxopropanoate + H+ + NADH  (mitochondria)
   Genes: HSD17B10 or HIBADH or HADH
   Evidence: PMID 10329704, 10989433, 16466957, 16794601, 6773478, 8313870, 8687463

35. MAR03761, EC 1.2.1.18
   2-methyl-3-oxopropanoate + CoA + NAD+ => (R)-methylmalonyl-CoA + H+ + NADH  (mitochondria)
   Genes: ALDH6A1
   Evidence: PMID 10989432, 2768248

36. MAR03795, EC 1.2.1.27
   2-methyl-3-oxopropanoate + CoA + NAD+ => CO2 + NADH + propanoyl-CoA  (mitochondria)
   Genes: ALDH6A1
   Evidence: PMID 10989432, 1527093, 2768248, 8120000

37. MAR08088, EC 2.6.1.22
   2-methyl-3-oxopropanoate + glutamate <=> AKG + L-3-amino-isobutanoate  (mitochondria)
   Genes: ABAT

38. MAR03778, EC 2.6.1.42
   AKG + isoleucine => 2-oxo-3-methylvalerate + glutamate  (mitochondria)
   Genes: BCAT2
   Evidence: PMID 12234469, 12504794, 8938168, 9681479, 974100

39. MAR06419, EC 1.2.4.4
   2-oxo-3-methylvalerate + H+ + lipoamide => CO2 + S-(2-methylbutanoyl)-dihydrolipoamide  (mitochondria)
   Genes: BCKDHB and TMEM91 and BCKDHA
   Evidence: PMID 11839747, 12387880, 15576032

40. MAR06420, EC 2.3.1.168
   CoA + S-(2-methylbutanoyl)-dihydrolipoamide => 2-methylbutyryl-CoA + dihydrolipoamide  (mitochondria)
   Genes: DBT
   Evidence: PMID 1943690

41. MAR03783, EC 1.3.8.1, 1.3.99.12
   2-methylbutyryl-CoA + ubiquinone => tiglyl-CoA + ubiquinol  (mitochondria)
   Genes: ACADS or ACADSB
   Evidence: PMID 6401712 Closed in the default model.

42. MAR03785, EC 4.2.1.17
   H2O + tiglyl-CoA => (S)-3-hydroxy-2-methylbutyryl-CoA  (mitochondria)
   Genes: HADHA and EHHADH and ECHS1
   Evidence: PMID 10671535, 12467702

43. MAR03823, EC 1.1.1.178, 1.1.1.35
   (S)-3-hydroxy-2-methylbutyryl-CoA + NAD+ <=> 2-methylacetoacetyl-CoA + H+ + NADH  (mitochondria)
   Genes: HSD17B10 or HADH
   Evidence: PMID 10329704, 7639524, 8687463

44. Formation of 2-Methyl-3-Hydroxy-Butyrate (MAR11482)
   (S)-3-hydroxy-2-methylbutyryl-CoA + H2O => CoA + H+ + 2-Methyl-3-Hydroxy-Butyrate  (mitochondria)
   Evidence: PMID 10755375, 1861461, 8487503 Closed in the default model.

45. MAR03780, EC 1.2.1.25
   2-oxo-3-methylvalerate + CoA + NAD+ => 2-methylbutyryl-CoA + CO2 + NADH  (mitochondria)
   Genes: BCKDHB and TMEM91 and BCKDHA

46. MAR03792, EC 2.6.1.22, 2.6.1.40
   2-methyl-3-oxopropanoate + glutamate <=> AKG + D-3-amino-isobutanoate  (mitochondria)
   Genes: AGXT2 or ABAT
   Evidence: PMID 5773299

47. MAR03765, EC 2.6.1.42, 2.6.1.6
   AKG + leucine => 4-methyl-2-oxopentanoate + glutamate  (mitochondria)
   Genes: BCAT2
   Evidence: PMID 12234469, 12504794, 8938168, 9681479, 974100

48. MAR06421, EC 1.2.4.4
   4-methyl-2-oxopentanoate + H+ + lipoamide => CO2 + S-(3-methylbutanoyl)-dihydrolipoamide  (mitochondria)
   Genes: BCKDHB and TMEM91 and BCKDHA
   Evidence: PMID 11839747, 12387880, 15576032

49. MAR06422, EC 2.3.1.168
   CoA + S-(3-methylbutanoyl)-dihydrolipoamide => dihydrolipoamide + isovaleryl-CoA  (mitochondria)
   Genes: DBT
   Evidence: PMID 1943690

50. MAR03767, EC 1.2.1.25
   4-methyl-2-oxopentanoate + CoA + NAD+ => CO2 + isovaleryl-CoA + NADH  (mitochondria)
   Genes: BCKDHB and TMEM91 and BCKDHA

51. MAR03759, EC 1.2.1.3, 1.2.3.1
   2-methyl-3-oxopropanoate + H2O + NAD+ => 2 H+ + methylmalonate + NADH  (mitochondria)
   Genes: ALDH3A2 or ALDH2 or ALDH1B1 or AOX1 or ALDH9A1 or ALDH7A1
   Evidence: PMID 10947204, 10989432, 1527093, 16683190, 8120000, 8155713, 8634152, 9787093 Closed in the default model.

52. MAR06416, EC 1.2.4.4
   3-methyl-2-oxobutyrate + H+ + lipoamide => CO2 + S-(2-methylpropanoyl)-dihydrolipoamide  (mitochondria)
   Genes: BCKDHB and TMEM91 and BCKDHA
   Evidence: PMID 11839747, 12387880, 15576032